Glutathione metabolism in Escherichia coli 5 0588
Subsystem of AGORA2 Escherichia coli 5 0588, a genome-scale metabolic model of Escherichia coli 5 0588, version 2.01. It holds 11 reactions and 23 genes.

reaction | equation | compartment | EC | gene rule | PMID
Alanyl Aminopeptidase (Cys-Gly) | L-cysteinylglycine + H2O -> L-cysteine + Glycine | cytosol | 3.4.11.1, 3.4.11.2, 3.4.11.23, 3.4.13.-, 3.4.13.18 | (WP_001018194.1 or EC50588_RS03865) or EC50588_RS05220 or EC50588_RS21060 or EC50588_RS03395 or EC50588_RS20540 or (EC50588_RS13950 or WP_000133582.1) or (EC50588_RS20540 or EC50588_RS05040) | -
Gamma-Glutamylcysteine Synthetase | ATP + L-cysteine + L-glutamate -> ADP + gamma-L-Glutamyl-L-cysteine + H+ + phosphate | cytosol | 6.3.2.2 | WP_000611770.1 or EC50588_RS13320 or WP_001130618.1 | -
Glutathione Synthetase | ATP + gamma-L-Glutamyl-L-cysteine + Glycine -> ADP + Reduced glutathione + H+ + phosphate | cytosol | 6.3.2.3 | WP_000593273.1 or EC50588_RS11995 | -
Glutathione: 15-HPETE oxidoreductase | 15(S)-HPETE(1-) + 2 Reduced glutathione <-> Oxidized glutathione + H2O + (15S)-15-Hydroxy-5,8,11-cis-13-trans-eicosatetraenoate | cytosol | - | EC50588_RS18115 or WP_001154187.1 | -
glutathione disulfide reductase | 2 Reduced glutathione + NADP+ <-> Oxidized glutathione + H+ + NADPH | cytosol | 1.8.1.7 | WP_000160808.1 or EC50588_RS09325 | -
Glutathione Peroxidase | 2 Reduced glutathione + Hydrogen peroxide -> Oxidized glutathione + 2 H2O | cytosol | 1.11.1.9 | (EC50588_RS18115 or WP_001154187.1) or (EC50588_RS18115 or WP_001154187.1) | -
5-Oxoproline Amidohydrolase (ATP-Hydrolysing) (Ir) | 5-oxoprolinate + ATP + 2 H2O -> ADP + L-glutamate + H+ + phosphate | cytosol | 3.5.2.9 | EC50588_RS12040 or WP_000105559.1 | -
(5-Glutamyl)-peptide:amino-acid 5-glutamyltransferase | L-3-Cyanoalanine + L-glutamate + H+ <-> gamma-Glutamyl-beta-cyanoalanine + H2O | cytosol | 2.3.2.2 | EC50588_RS09575 or WP_000595084.1 | -
(5-Glutamyl)-peptide:amino-acid 5-glutamyltransferase | L-3-Cyanoalanine + L-glutamate + 2 H+ -> gamma-Glutamyl-3-aminopropiononitrile + CO2 + H2O | cytosol | 2.3.2.2 | WP_000595084.1 or EC50588_RS09575 | -
Gamma-glutamyltransferase | L-cysteinylglycine + L-glutamate -> Reduced glutathione + H2O | cytosol | 2.3.2.2 | EC50588_RS09575 or WP_000595084.1 | -
trypanothione:hydroperoxide oxidoreductase | N1,N8-Bis(glutathionyl)spermidine + Hydroperoxide <-> H2O + ROH + Trypanothione disulfide | cytosol | - | WP_001068682.1 | -

Genes: EC50588_RS09575, WP_000595084.1, WP_001018194.1, EC50588_RS03865, EC50588_RS05220, EC50588_RS21060, EC50588_RS03395, EC50588_RS20540, EC50588_RS13950, WP_000133582.1, EC50588_RS05040, WP_000611770.1, EC50588_RS13320, WP_001130618.1, EC50588_RS18115, WP_001154187.1, WP_000160808.1, EC50588_RS09325, WP_000593273.1, EC50588_RS11995, EC50588_RS12040, WP_000105559.1, WP_001068682.1